Transport in an organism or community that the file does not name
Subsystem of GBS_model (Metcalf-Lab/GBScolonization2022), a genome-scale metabolic model of an organism or community that the file does not name. It holds 111 reactions and 133 genes.
The model file names no subsystems; reactions are grouped by the subsystem or pathway that their identifiers have in BiGG, VMH, KEGG or MetaCyc, so a group may be only a fragment of its pathway.

1. 2  hydroxymethyl phenol transport inout via proton symport
   H+ [extracellular space] + 2 Hydroxymethyl phenol [extracellular space] <-> H+ [cytosol] + 2 Hydroxymethyl phenol [cytosol]

2. 2 Phosphoglycolate transport inout via proton symport
   H+ [extracellular space] + 2-Phosphoglycolate [extracellular space] <-> 2-Phosphoglycolate [cytosol] + H+ [cytosol]

3. 3  AMP transport inout via proton symport
   3'-AMP [extracellular space] + H+ [extracellular space] <-> H+ [cytosol] + 3'-AMP [cytosol]

4. 3  CMP transport in via proton symport
   3'-cmp [extracellular space] + H+ [extracellular space] <-> H+ [cytosol] + 3'-cmp [cytosol]

5. Guanosine 3  phsophate transport inout via proton symport
   3'-GMP [extracellular space] + H+ [extracellular space] <-> H+ [cytosol] + 3'-GMP [cytosol]

6. 3  UMP transport in via proton symport
   3'-UMP [extracellular space] + H+ [extracellular space] <-> H+ [cytosol] + 3'-UMP [cytosol]

7. L arabinitol transport via passive diffusion
   L Arabinitol [extracellular space] <-> L Arabinitol [cytosol]

8. N-Acetyl-D-glucosamine transport via PEP:Pyr PTS
   Phosphoenolpyruvate [cytosol] + N-Acetyl-D-glucosamine [extracellular space] -> N-Acetyl-D-glucosamine 6-phosphate [cytosol] + Pyruvate [cytosol]
   Genes: WP_000138153.1 and WP_000146945.1

9. Adenosine transport in via proton symport
   Adenosine [extracellular space] + H+ [extracellular space] -> Adenosine [cytosol] + H+ [cytosol]
   Genes: WP_001159688.1

10. L-alanine transport via ABC system
   ATP [cytosol] + H2O [cytosol] + L-Alanine [extracellular space] -> ADP [cytosol] + L-Alanine [cytosol] + H+ [cytosol] + Phosphate [cytosol]
   Genes: (WP_000178141.1 and WP_000662326.1 and WP_001185989.1) or (WP_000178141.1 and WP_000415516.1 and WP_000662326.1 and WP_000941396.1 and WP_001185989.1)

11. L-arabinose transport via ABC system, EC 3.6.3.17
   ATP [cytosol] + H2O [cytosol] + L-Arabinose [extracellular space] -> ADP [cytosol] + L-Arabinose [cytosol] + H+ [cytosol] + Phosphate [cytosol]
   Genes: WP_000730582.1

12. L-arabinose transport via proton symport
   L-Arabinose [extracellular space] + H+ [extracellular space] <-> L-Arabinose [cytosol] + H+ [cytosol]
   Genes: WP_000416102.1

13. Arbutin transport via PEPPyr PTS
   Phosphoenolpyruvate [cytosol] + Arbutin [extracellular space] -> Arbutin 6-phosphate [cytosol] + Pyruvate [cytosol]
   Genes: WP_000138153.1 and WP_000146945.1 and WP_000170543.1

14. L-aspartate transport via ABC system, EC 3.6.3.21
   ATP [cytosol] + H2O [cytosol] + L-Aspartate [extracellular space] -> ADP [cytosol] + L-Aspartate [cytosol] + H+ [cytosol] + Phosphate [cytosol]
   Genes: WP_000891276.1

15. Calcium efflux  via ABC system, EC 3.6.3, 3.6.3.8
   ATP [cytosol] + Calcium [cytosol] + H2O [cytosol] -> ADP [cytosol] + H+ [cytosol] + Phosphate [cytosol] + Calcium [extracellular space]
   Genes: WP_000910750.1

16. Cellobiose transport via ATP transporter
   ATP [cytosol] + H2O [cytosol] + Cellobiose [extracellular space] -> ADP [cytosol] + H+ [cytosol] + Phosphate [cytosol] + Cellobiose [cytosol]
   Genes: WP_000171311.1

17. Cellobiose transport via PEP:Pyr PTS
   Phosphoenolpyruvate [cytosol] + Cellobiose [extracellular space] -> Pyruvate [periplasm] + 6pgg c [cytosol]
   Genes: WP_000590363.1 or (WP_000402898.1 and WP_000556340.1)

18. Choline transport via ABC system
   ATP [cytosol] + H2O [cytosol] + Choline [extracellular space] -> ADP [cytosol] + Choline [cytosol] + H+ [cytosol] + Phosphate [cytosol]
   Genes: (WP_000209279.1 and WP_000622721.1) or (WP_000247052.1 and WP_000529592.1) or (WP_000247052.1 and WP_000529592.1 and WP_000812157.1 and WP_000914798.1)

19. Choline sulfate transport in via ABC system
   ATP [cytosol] + H2O [cytosol] + Choline sulfate [extracellular space] -> ADP [cytosol] + H+ [cytosol] + Phosphate [cytosol] + Choline sulfate [cytosol]
   Genes: WP_000247052.1 and WP_000529592.1 and WP_000812157.1 and WP_000914798.1

20. Cobalt transport via ABC system
   ATP [cytosol] + H2O [cytosol] + Co2+ [extracellular space] -> ADP [cytosol] + Co2+ [cytosol] + H+ [cytosol] + Phosphate [cytosol]
   Genes: WP_000953593.1 or (WP_000651251.1 and WP_001118813.1) or (WP_000181758.1 and WP_000359358.1 and WP_000510606.1)

21. L-carnitine transport via ABC system
   ATP [cytosol] + H2O [cytosol] + L-Carnitine [extracellular space] -> ADP [cytosol] + L-Carnitine [cytosol] + H+ [cytosol] + Phosphate [cytosol]
   Genes: (WP_000209279.1 and WP_000622721.1) or (WP_000247052.1 and WP_000529592.1) or (WP_000247052.1 and WP_000529592.1 and WP_000812157.1 and WP_000914798.1)

22. Copper export via ATPase, EC 3.6.3.4
   ATP [cytosol] + Cu2+ [cytosol] + H2O [cytosol] -> ADP [cytosol] + H+ [cytosol] + Phosphate [cytosol] + Cu2+ [extracellular space]
   Genes: WP_000013400.1

23. L cystine transport via ABC system
   ATP [cytosol] + H2O [cytosol] + L-Cystathionine [extracellular space] -> ADP [cytosol] + L-Cystathionine [cytosol] + H+ [cytosol] + Phosphate [cytosol]

24. Cytidine transport in via proton symport
   Cytidine [extracellular space] + H+ [extracellular space] -> Cytidine [cytosol] + H+ [cytosol]
   Genes: WP_001159688.1

25. Diacetyl transport out via proton antiport
   H+ [extracellular space] + Diacetyl [cytosol] -> H+ [cytosol] + Diacetyl [extracellular space]

26. D-alanine transport via proton symport
   D-Alanine [extracellular space] + H+ [extracellular space] <-> D-Alanine [cytosol] + H+ [cytosol]
   Genes: WP_000042126.1

27. Dodecanoate transport via proton symport
   Dodecanoate (n-C12:0) [periplasm] + H+ [periplasm] -> Dodecanoate (n-C12:0) [cytosol] + H+ [cytosol]

28. Dextrin transport in via proton symport
   H+ [extracellular space] + Dextrin [extracellular space] -> H+ [cytosol] + Dextrin [cytosol]

29. Dipeptide transport via ABC system  cgly
   ATP [cytosol] + H2O [cytosol] + Cys-Gly [extracellular space] -> ADP [cytosol] + Cys-Gly [cytosol] + H+ [cytosol] + Phosphate [cytosol]
   Genes: WP_000410286.1 and WP_000598965.1 and WP_000764052.1 and WP_001118749.1

30. D-serine transport via proton symport
   H+ [extracellular space] + D-Serine [extracellular space] <-> H+ [cytosol] + D-Serine [cytosol]
   Genes: WP_000042126.1

31. Iron (II) transport via ABC system
   ATP [cytosol] + H2O [cytosol] + Fe2+ [extracellular space] -> ADP [cytosol] + Fe2+ [cytosol] + H+ [cytosol] + Phosphate [cytosol]
   Genes: WP_000143289.1 or WP_000471516.1 or WP_000573351.1 or WP_001218689.1

32. Iron (III) transport via ABC system, EC 3.6.3.30
   ATP [cytosol] + H2O [cytosol] + Fe3+ [extracellular space] -> ADP [cytosol] + Fe3+ [cytosol] + H+ [cytosol] + Phosphate [cytosol]
   Genes: WP_000958805.1 or WP_001029973.1

33. Iron  III  dicitrate transport via ABC system
   ATP [cytosol] + H2O [cytosol] + 2 Citrate [extracellular space] + Fe3+ [extracellular space] -> ADP [cytosol] + 2 Citrate [cytosol] + Fe3+ [cytosol] + H+ [cytosol] + Phosphate [cytosol]
   Genes: WP_000471516.1

34. D-fructose transport via PEP:Pyr PTS
   Phosphoenolpyruvate [cytosol] + D-Fructose [extracellular space] -> D-Fructose 1-phosphate [cytosol] + Pyruvate [cytosol]
   Genes: WP_000654240.1 or WP_000701403.1 or WP_000706302.1 or (WP_000138153.1 and WP_000146945.1) or (WP_000138153.1 and WP_000146945.1 and WP_000701403.1)

35. FUMt3
   Fumarate [cytosol] + H+ [extracellular space] -> H+ [cytosol] + Fumarate [extracellular space]

36. D-galactose transport via ABC system, EC 3.6.3.17
   ATP [cytosol] + H2O [cytosol] + D-Galactose [extracellular space] -> ADP [cytosol] + D-Galactose [cytosol] + H+ [cytosol] + Phosphate [cytosol]
   Genes: WP_000193235.1

37. Galactitol transport via PEP:Pyr PTS
   Phosphoenolpyruvate [cytosol] + Galactitol [extracellular space] -> Galactitol 1-phosphate [cytosol] + Pyruvate [cytosol]
   Genes: WP_000458428.1 and WP_000888347.1

38. D-glucosamine transport via PEP:Pyr PTS
   Phosphoenolpyruvate [cytosol] + D-Glucosamine [extracellular space] -> D-Glucosamine 6-phosphate [cytosol] + Pyruvate [cytosol]
   Genes: (WP_000138153.1 and WP_000146945.1 and WP_000795065.1) or (WP_000139227.1 and WP_000511101.1 and WP_000763690.1)

39. Gamma butyrobetaine transport in via ABC system
   ATP [cytosol] + H2O [cytosol] + Gamma-butyrobetaine [extracellular space] -> ADP [cytosol] + Gamma-butyrobetaine [cytosol] + H+ [cytosol] + Phosphate [cytosol]
   Genes: WP_000247052.1 and WP_000529592.1 and WP_000812157.1 and WP_000914798.1

40. D-gluconate transport via proton symport, reversible
   D-Gluconate [extracellular space] + H+ [extracellular space] <-> D-Gluconate [cytosol] + H+ [cytosol]
   Genes: WP_000388411.1

41. D-glucose transport via PEP:Pyr PTS
   Phosphoenolpyruvate [cytosol] + D-Glucose [extracellular space] -> D-Glucose 6-phosphate [cytosol] + Pyruvate [cytosol]
   Genes: WP_000795065.1 or (WP_000138153.1 and WP_000146945.1 and WP_000795065.1) or (WP_000139227.1 and WP_000511101.1 and WP_000763690.1)

42. L-glutamine transport via ABC system, EC 3.6.3.21
   ATP [cytosol] + H2O [cytosol] + L-Glutamine [extracellular space] -> ADP [cytosol] + L-Glutamine [cytosol] + H+ [cytosol] + Phosphate [cytosol]
   Genes: WP_000054435.1 or WP_000891276.1 or (WP_000120401.1 and WP_000593862.1 and WP_000751026.1) or (WP_000053154.1 and WP_000100034.1 and WP_000173640.1 and WP_000946171.1)

43. L-glutamate transport via ABC system, EC 3.6.3.21
   ATP [cytosol] + H2O [cytosol] + L-Glutamate [extracellular space] -> ADP [cytosol] + L-Glutamate [cytosol] + H+ [cytosol] + Phosphate [cytosol]
   Genes: WP_000891276.1 or (WP_000230131.1 and WP_000722379.1)

44. Glycerol 3 phosphate transport in via proton symport
   Glycerol 3-phosphate [extracellular space] + H+ [extracellular space] -> Glycerol 3-phosphate [cytosol] + H+ [cytosol]
   Genes: WP_000914218.1

45. Glycine transport via ABC system
   ATP [cytosol] + H2O [cytosol] + Glycine [periplasm] -> ADP [cytosol] + Glycine [cytosol] + H+ [cytosol] + Phosphate [cytosol]
   Genes: WP_001152955.1

46. Glycine betaine transport via ABC system
   ATP [cytosol] + H2O [cytosol] + Glycine betaine [extracellular space] -> ADP [cytosol] + Glycine betaine [cytosol] + H+ [cytosol] + Phosphate [cytosol]
   Genes: (WP_000181804.1 and WP_000429358.1) or (WP_000209279.1 and WP_000622721.1) or (WP_000247052.1 and WP_000529592.1) or (WP_000247052.1 and WP_000529592.1 and WP_000812157.1 and WP_000914798.1)

47. Glycine betaine transport via proton symport, reversible
   Glycine betaine [extracellular space] + H+ [extracellular space] <-> Glycine betaine [cytosol] + H+ [cytosol]
   Genes: WP_000037479.1

48. Sn-Glycerol 3-phosphate transport via ABC system, EC 3.6.3.20
   ATP [cytosol] + H2O [cytosol] + Glycerol 3-phosphate [extracellular space] -> ADP [cytosol] + Glycerol 3-phosphate [cytosol] + H+ [cytosol] + Phosphate [cytosol]
   Genes: WP_000730582.1 or WP_001260027.1 or (WP_000229966.1 and WP_001035401.1)

49. Glycerol-3-phosphate : phosphate antiporter
   Phosphate [cytosol] + Glycerol 3-phosphate [extracellular space] -> Glycerol 3-phosphate [cytosol] + Phosphate [extracellular space]
   Genes: WP_000914218.1

50. Glycerol transport via uniport (facilitated diffusion)
   Glycerol [extracellular space] -> Glycerol [cytosol]
   Genes: WP_000191476.1

51. Hexadecanoate transport via proton symport
   H+ [periplasm] + Hexadecanoate (n-C16:0) [periplasm] -> H+ [cytosol] + Hexadecanoate (n-C16:0) [cytosol]

52. L-histidine transport via ABC system, EC 3.6.3.21
   ATP [cytosol] + H2O [cytosol] + L-Histidine [extracellular space] -> ADP [cytosol] + H+ [cytosol] + L-Histidine [cytosol] + Phosphate [cytosol]
   Genes: WP_000958805.1

53. L histidine reversible transport via proton symport
   H+ [extracellular space] + L-Histidine [extracellular space] <-> H+ [cytosol] + L-Histidine [cytosol]
   Genes: WP_000427480.1

54. Ydroxyphenylacetate transport in via proton symporter
   H+ [extracellular space] + 4-Hydroxyphenylacetate [extracellular space] <-> H+ [cytosol] + 4-Hydroxyphenylacetate [cytosol]

55. Hydroquinone transport inout via proton symport
   H+ [extracellular space] + Hydroquinone [extracellular space] <-> H+ [cytosol] + Hydroquinone [cytosol]

56. L-isoleucine transport via ABC system
   ATP [cytosol] + H2O [cytosol] + L-Isoleucine [extracellular space] -> ADP [cytosol] + H+ [cytosol] + L-Isoleucine [cytosol] + Phosphate [cytosol]
   Genes: (WP_000178141.1 and WP_000662326.1 and WP_001185989.1) or (WP_000178141.1 and WP_000415516.1 and WP_000662326.1 and WP_000941396.1 and WP_001185989.1)

57. L isoleucine reversible transport via proton symport
   H+ [extracellular space] + L-Isoleucine [extracellular space] <-> H+ [cytosol] + L-Isoleucine [cytosol]
   Genes: WP_000239239.1 or WP_000410672.1 or WP_000769345.1

58. Lactose transport via ABC system (import)
   ATP [cytosol] + H2O [cytosol] + Lactose [extracellular space] -> ADP [cytosol] + H+ [cytosol] + Lactose [cytosol] + Phosphate [cytosol]
   Genes: WP_001260027.1

59. L-leucine transport via ABC system
   ATP [cytosol] + H2O [cytosol] + L-Leucine [extracellular space] -> ADP [cytosol] + H+ [cytosol] + L-Leucine [cytosol] + Phosphate [cytosol]
   Genes: (WP_000178141.1 and WP_000662326.1 and WP_001185989.1) or (WP_000178141.1 and WP_000415516.1 and WP_000662326.1 and WP_000941396.1 and WP_001185989.1)

60. L leucine reversible transport via proton symport
   H+ [extracellular space] + L-Leucine [extracellular space] <-> H+ [cytosol] + L-Leucine [cytosol]
   Genes: WP_000239239.1 or WP_000410672.1 or WP_000769345.1

61. Namalate symporter
   L-Malate [extracellular space] + Sodium [extracellular space] -> L-Malate [cytosol] + Sodium [cytosol]
   Genes: WP_000786046.1

62. Maltose transport via ABC system, EC 3.6.3.19
   ATP [cytosol] + H2O [cytosol] + Maltose [extracellular space] -> ADP [cytosol] + H+ [cytosol] + Maltose [cytosol] + Phosphate [cytosol]
   Genes: WP_000755579.1 or WP_001035541.1 or (WP_000229966.1 and WP_001035401.1)

63. Maltohexaose transport via ABC system
   ATP [cytosol] + H2O [cytosol] + Maltohexaose [extracellular space] -> ADP [cytosol] + H+ [cytosol] + Maltohexaose [cytosol] + Phosphate [cytosol]
   Genes: WP_000755579.1

64. Maltose transport via PEP:Pyr PTS
   Phosphoenolpyruvate [cytosol] + Maltose [extracellular space] -> Maltose 6'-phosphate [cytosol] + Pyruvate [cytosol]
   Genes: WP_000138153.1 and WP_000146945.1

65. Maltotriose transport via ABC system, EC 3.6.3
   ATP [cytosol] + H2O [cytosol] + Maltotriose [extracellular space] -> ADP [cytosol] + H+ [cytosol] + Maltotriose [cytosol] + Phosphate [cytosol]
   Genes: WP_000755579.1

66. D-mannose transport via PEP:Pyr PTS
   Phosphoenolpyruvate [cytosol] + D-Mannose [extracellular space] -> D-Mannose 6-phosphate [cytosol] + Pyruvate [cytosol]
   Genes: WP_000706302.1 or (WP_000138153.1 and WP_000146945.1 and WP_000388079.1) or (WP_000139227.1 and WP_000511101.1 and WP_000763690.1)

67. L-methionine transport via ABC system
   ATP [cytosol] + H2O [cytosol] + L-Methionine [extracellular space] -> ADP [cytosol] + H+ [cytosol] + L-Methionine [cytosol] + Phosphate [cytosol]
   Genes: (WP_000032383.1 and WP_000565395.1 and WP_000768250.1) or (WP_000032383.1 and WP_000574037.1 and WP_000735504.1) or (WP_000152903.1 and WP_000593862.1 and WP_001071299.1)

68. L methionine S oxide transport via ABC system
   ATP [cytosol] + H2O [cytosol] + L Methionine S oxide [extracellular space] -> ADP [cytosol] + H+ [cytosol] + Phosphate [cytosol] + L Methionine S oxide [cytosol]
   Genes: (WP_000032383.1 and WP_000574037.1 and WP_000735504.1) or (WP_000152903.1 and WP_000593862.1 and WP_001071299.1)

69. L methionine R oxide transport via ABC system
   ATP [cytosol] + H2O [cytosol] + L methionine R oxide [extracellular space] -> ADP [cytosol] + H+ [cytosol] + Phosphate [cytosol] + L methionine R oxide [cytosol]
   Genes: (WP_000032383.1 and WP_000574037.1 and WP_000735504.1) or (WP_000152903.1 and WP_000593862.1 and WP_001071299.1)

70. Magnesium transport via ABC system, EC 3.6.3.2
   ATP [cytosol] + H2O [cytosol] + Magnesium [extracellular space] -> ADP [cytosol] + H+ [cytosol] + Magnesium [cytosol] + Phosphate [cytosol]
   Genes: WP_000812124.1

71. Manganese transport via ABC system, EC 3.6.3.35
   ATP [cytosol] + H2O [cytosol] + Mn2+ [extracellular space] -> ADP [cytosol] + H+ [cytosol] + Mn2+ [cytosol] + Phosphate [cytosol]
   Genes: WP_000353149.1 or WP_000587174.1 or WP_000644459.1 or WP_001227406.1 or (WP_000494347.1 and WP_000587174.1 and WP_000759089.1)

72. Mannitol transport via PEP:Pyr PTS
   Phosphoenolpyruvate [cytosol] + D-Mannitol [extracellular space] -> D-Mannitol 1-phosphate [cytosol] + Pyruvate [cytosol]
   Genes: WP_000958181.1 or (WP_000138153.1 and WP_000146945.1)

73. Manganese transport in via proton symport
   H+ [extracellular space] + Mn2+ [extracellular space] -> H+ [cytosol] + Mn2+ [cytosol]
   Genes: WP_001073014.1

74. Molybdate transport via ABC system, EC 3.6.3.29
   ATP [cytosol] + H2O [cytosol] + Molybdate [extracellular space] -> ADP [cytosol] + H+ [cytosol] + Molybdate [cytosol] + Phosphate [cytosol]
   Genes: WP_000054435.1

75. NADH: quinone oxidoreductas, NQR-type
   4 H+ [cytosol] + Sodium [cytosol] + NADH [cytosol] + Ubiquinone-8 [cytosol] -> NAD+ [cytosol] + Ubiquinol-8 [cytosol] + 3 H+ [periplasm] + Sodium [periplasm]
   Genes: WP_001203071.1

76. Sodium proton antiporter (H:NA is 2)
   Sodium [cytosol] + 2 H+ [extracellular space] -> 2 H+ [cytosol] + Sodium [extracellular space]
   Genes: WP_000547446.1

77. Octadecanoate transport via proton symport
   H+ [periplasm] + Octadecanoate (n-C18:0) [periplasm] -> H+ [cytosol] + Octadecanoate (n-C18:0) [cytosol]

78. Octadecenoate transport via proton symport
   H+ [periplasm] + Octadecenoate (n-C18:1) [periplasm] -> H+ [cytosol] + Octadecenoate (n-C18:1) [cytosol]

79. Phosphate transport via ABC system, EC 3.6.3.27
   ATP [cytosol] + H2O [cytosol] + Phosphate [extracellular space] -> ADP [cytosol] + H+ [cytosol] + 2 Phosphate [cytosol]
   Genes: WP_000041121.1 or (WP_000041121.1 and WP_000716329.1) or (WP_000041121.1 and WP_000427916.1 and WP_000716329.1 and WP_000814835.1) or (WP_000041121.1 and WP_000795716.1 and WP_000852851.1 and WP_000992189.1 and WP_001873504.1)

80. L-proline transport via ABC system
   ATP [cytosol] + H2O [cytosol] + L-Proline [extracellular space] -> ADP [cytosol] + H+ [cytosol] + Phosphate [cytosol] + L-Proline [cytosol]
   Genes: WP_001279326.1 or (WP_000181804.1 and WP_000429358.1) or (WP_000209279.1 and WP_000622721.1) or (WP_000247052.1 and WP_000529592.1)

81. Putrescine transport via ABC system, EC 3.6.3.31
   ATP [cytosol] + H2O [cytosol] + Putrescine [extracellular space] -> ADP [cytosol] + H+ [cytosol] + Phosphate [cytosol] + Putrescine [cytosol]
   Genes: WP_000054435.1 or WP_000755579.1 or (WP_000245085.1 and WP_000660653.1)

82. Salicin transport via PEP:Pyr PTS
   Phosphoenolpyruvate [cytosol] + Salicin [extracellular space] -> Pyruvate [cytosol] + Salicin 6-phosphate [cytosol]
   Genes: WP_000138153.1 and WP_000146945.1 and WP_000170543.1

83. L-serine transport via ABC system (periplasm)
   ATP [cytosol] + H2O [cytosol] + L-Serine [periplasm] -> ADP [cytosol] + H+ [cytosol] + Phosphate [cytosol] + L-Serine [cytosol]
   Genes: WP_001152955.1

84. L serine reversible transport via proton symport
   H+ [extracellular space] + L-Serine [extracellular space] <-> H+ [cytosol] + L-Serine [cytosol]
   Genes: WP_000042126.1

85. Spermidine transport via ABC system, EC 3.6.3.31
   ATP [cytosol] + H2O [cytosol] + Spermidine [extracellular space] -> ADP [cytosol] + H+ [cytosol] + Phosphate [cytosol] + Spermidine [cytosol]
   Genes: WP_000054435.1 or WP_000755579.1 or (WP_000245085.1 and WP_000660653.1) or (WP_000184098.1 and WP_000712712.1 and WP_000753812.1 and WP_001255365.1)

86. Sulfur diffusion
   Sulfur [extracellular space] <-> Sulfur [cytosol]
   Genes: none (spontaneous)

87. Sucrose transport via PEP:Pyr PTS
   Phosphoenolpyruvate [cytosol] + Sucrose [extracellular space] -> Pyruvate [cytosol] + Sucrose 6-phosphate [cytosol]
   Genes: (WP_000138153.1 and WP_000146945.1) or (WP_000138153.1 and WP_000146945.1 and WP_000157947.1)

88. Sulfate transport via ABC system, EC 3.6.3.25
   ATP [cytosol] + H2O [cytosol] + Sulfate [extracellular space] -> ADP [cytosol] + H+ [cytosol] + Phosphate [cytosol] + Sulfate [cytosol]
   Genes: WP_000054435.1 or WP_001029973.1

89. Thiamine transport via ABC system
   ATP [cytosol] + H2O [cytosol] + Thiamin [extracellular space] -> ADP [cytosol] + H+ [cytosol] + Phosphate [cytosol] + Thiamin [cytosol]
   Genes: WP_000054435.1

90. Thymidine transport in via proton symport
   H+ [extracellular space] + Thymidine [extracellular space] -> H+ [cytosol] + Thymidine [cytosol]
   Genes: WP_001159688.1

91. Thymine transport inout via proton symport
   H+ [extracellular space] + Thymine [extracellular space] <-> H+ [cytosol] + Thymine [cytosol]

92. L threonine reversible transport via proton symport
   H+ [extracellular space] + L-Threonine [extracellular space] <-> H+ [cytosol] + L-Threonine [cytosol]
   Genes: WP_001178659.1

93. Trehalose transport via PEP:Pyr PTS, EC 2.7.1.69
   Phosphoenolpyruvate [cytosol] + Trehalose [extracellular space] -> Pyruvate [cytosol] + Alpha,alpha'-Trehalose 6-phosphate [cytosol]
   Genes: WP_000434616.1 or (WP_000138153.1 and WP_000146945.1 and WP_000157947.1)

94. L tryptophan reversible transport via proton symport
   H+ [extracellular space] + L-Tryptophan [extracellular space] <-> H+ [cytosol] + L-Tryptophan [cytosol]

95. Thiosulfate transport via ABC system, EC 3.6.3.25
   ATP [cytosol] + H2O [cytosol] + Thiosulfate [extracellular space] -> ADP [cytosol] + H+ [cytosol] + Phosphate [cytosol] + Thiosulfate [cytosol]
   Genes: WP_000054435.1 or WP_001029973.1

96. Tetradecanoate transport via proton symport
   H+ [periplasm] + Tetradecanoate (n-C14:0) [periplasm] -> H+ [cytosol] + Tetradecanoate (n-C14:0) [cytosol]

97. L tyrosine reversible transport via proton symport
   H+ [extracellular space] + L-Tyrosine [extracellular space] <-> H+ [cytosol] + L-Tyrosine [cytosol]

98. Uracil transport in via proton symport
   H+ [extracellular space] + Uracil [extracellular space] -> H+ [cytosol] + Uracil [cytosol]
   Genes: WP_000174081.1

99. Urate permease
   H+ [extracellular space] + Urate [extracellular space] <-> H+ [cytosol] + Urate [cytosol]
   Genes: WP_000671140.1

100. L-valine transport via ABC system
   ATP [cytosol] + H2O [cytosol] + L-Valine [extracellular space] -> ADP [cytosol] + H+ [cytosol] + Phosphate [cytosol] + L-Valine [cytosol]
   Genes: (WP_000178141.1 and WP_000662326.1 and WP_001185989.1) or (WP_000178141.1 and WP_000415516.1 and WP_000662326.1 and WP_000941396.1 and WP_001185989.1)

101. L valine reversible transport via proton symport
   H+ [extracellular space] + L-Valine [extracellular space] <-> H+ [cytosol] + L-Valine [cytosol]
   Genes: WP_000239239.1 or WP_000410672.1 or WP_000769345.1

102. Xanthine transport in via proton symport
   H+ [extracellular space] + Xanthine [extracellular space] -> H+ [cytosol] + Xanthine [cytosol]
   Genes: WP_000671140.1

103. Zinc transport via ABC system, EC 3.6.3.5
   ATP [cytosol] + H2O [cytosol] + Zinc [extracellular space] -> ADP [cytosol] + H+ [cytosol] + Phosphate [cytosol] + Zinc [cytosol]
   Genes: WP_000025410.1 or WP_000353149.1 or WP_000644459.1 or WP_001227406.1 or (WP_000494347.1 and WP_000587174.1 and WP_000759089.1) or (WP_000715197.1 and WP_000923270.1 and WP_001269501.1)

104. Acetoin transport via ABC system
   ATP [cytosol] + H2O [cytosol] + R Acetoin [extracellular space] -> ADP [cytosol] + H+ [cytosol] + Phosphate [cytosol] + R Acetoin [cytosol]
   Genes: WP_000192686.1 and WP_000210672.1 and WP_000432860.1

105. Acetoin efflux  via ABC system
   ATP [cytosol] + H2O [cytosol] + R Acetoin [cytosol] -> ADP [cytosol] + H+ [cytosol] + Phosphate [cytosol] + R Acetoin [extracellular space]
   Genes: WP_000192686.1 and WP_000210672.1 and WP_000432860.1

106. Formate transport in via proton symport
   Formate [extracellular space] + H+ [extracellular space] -> Formate [cytosol] + H+ [cytosol]
   Genes: WP_000051848.1

107. Formate transport out via proton antiport
   Formate [cytosol] + H+ [extracellular space] -> H+ [cytosol] + Formate [extracellular space]
   Genes: WP_000051848.1

108. Nitrite transport in via proton symport, reversible
   H+ [extracellular space] + Nitrite [extracellular space] <-> H+ [cytosol] + Nitrite [cytosol]
   Genes: WP_000051848.1

109. Nitrite transport out via proton antiport
   Nitrite [cytosol] + H+ [extracellular space] -> H+ [cytosol] + Nitrite [extracellular space]
   Genes: WP_000051848.1

110. D-ribose transport via ABC system, EC 3.6.3.17
   ATP [cytosol] + H2O [cytosol] + D-Ribose [extracellular space] -> ADP [cytosol] + H+ [cytosol] + Phosphate [cytosol] + D-Ribose [cytosol]
   Genes: WP_000193235.1 or WP_000398683.1 or (WP_000036988.1 and WP_000587302.1) or (WP_000060306.1 and WP_000193235.1) or (WP_000668256.1 and WP_000687230.1 and WP_000750743.1 and WP_000794185.1)

111. D ribose transport out via ABC system
   ATP [cytosol] + H2O [cytosol] + D-Ribose [cytosol] -> ADP [cytosol] + H+ [cytosol] + Phosphate [cytosol] + D-Ribose [extracellular space]
   Genes: WP_000668256.1 and WP_000687230.1 and WP_000750743.1 and WP_000794185.1